Vitamin B12 metabolism in Aeromonas hydrophila SNUFPC A8
Subsystem of AGORA2 Aeromonas hydrophila SNUFPC A8, a genome-scale metabolic model of Aeromonas hydrophila SNUFPC A8, version 2.01. It holds 14 reactions and 12 genes.

reaction | equation | compartment | EC | gene rule | PMID
ADCPS2: adenosylcobinamide-phosphate synthase | adenosyl-cobyric acid + D-1-Aminopropan-2-ol O-phosphate + ATP -> Adenosyl cobinamide phosphate + ADP + proton + hydrogenphosphate | cytosol | 6.3.1.10 | 1232673.3.3115_33.peg | -
ACBIPGT: Adenosyl cobinamide phosphate guanyltransferase | Adenosyl cobinamide phosphate + GTP + proton -> Adenosine-GDP-cobinamide + Diphosphate | cytosol | 2.7.1.156 | - | -
ADOCBLS: Adenosylcobalamin 5-phosphate synthase | Adenosine-GDP-cobinamide + N1-(alpha-D-ribosyl)-5,6-dimethylbenzimidazole -> Adenosylcobalamin + GMP + proton | cytosol | 3.1.3.73 | - | -
CBIAT: Cobinamide adenyltransferase | ATP + Cobinamide + proton <-> Adenosyl cobinamide + triphosphate(5-) | cytosol | 2.5.1.17 | - | -
ADOCBIK: Adenosyl cobinamide kinase | Adenosyl cobinamide + ATP -> Adenosyl cobinamide phosphate + ADP + proton | cytosol | 2.7.1.156 | AH8_RS0111375 or WP_017409638.1 | -
ADOCBIK2: Adenosyl cobinamide kinase (GTP) | Adenosyl cobinamide + GTP -> Adenosyl cobinamide phosphate + GDP + proton | cytosol | 2.7.1.156 | WP_017409638.1 or AH8_RS0111375 | -
CPPPGO2: Oxygen Independent coproporphyrinogen-III oxidase | 2 S-Adenosyl-L-methionine + Coproporphyrinogen III -> 2 Carbon dioxide + 2 5-Deoxyadenosine + 2 L-methionine + Protoporphyrinogen IX | cytosol | 1.3.99.22 | AH8_RS0118225 | -
PPPGO3: protoporphyrinogen oxidase (anaerobic) | 3 Fumarate + Protoporphyrinogen IX -> Protoporphyrin + 3 Succinate | cytosol | 1.3.3.4 | AH8_RS0120325 | -
CYRDAAT: cob(I)yrinic acid a,c-diamide adenosyltransferase | ATP + Cob(I)yrinate a,c diamide + proton -> Adenosyl cobyrinate diamide + triphosphate(5-) | cytosol | 2.5.1.17 | 1232673.3.3005_31.peg | -
RZ5PP: alpha-ribazole 5-phosphate phosphatase | N1-(5-Phospho-alpha-D-ribosyl)-5,6-dimethylbenzimidazole + Water -> hydrogenphosphate + N1-(alpha-D-ribosyl)-5,6-dimethylbenzimidazole | cytosol | 3.1.3.- | - | -
UPP3MT3: S adenosyl L methionine uroporphyrinogen III C methyltransferase | S-Adenosyl-L-methionine + Uroporphyrinogen III <-> S-Adenosyl-L-homocysteine + proton + Precorrin 1 | cytosol | - | AH8_RS0100925 or AH8_RS0112150 or AH8_RS0121510 | -
P1CM: S adenosyl L methionine precorrin 1 C methyltransferase | S-Adenosyl-L-methionine + Precorrin 1 <-> S-Adenosyl-L-homocysteine + dihydrosirohydrochlorin | cytosol | - | AH8_RS0100925 or AH8_RS0121510 or AH8_RS0112150 | -
SHCHD2: sirohydrochlorin dehydrogenase (NAD) | dihydrosirohydrochlorin + Nicotinamide adenine dinucleotide -> proton + Nicotinamide adenine dinucleotide - reduced + sirohydrochlorin | cytosol | 1.3.1.76, 2.1.1.107 | 1232673.3.181_1_2.peg or 1232673.3.181_1_2.peg or 1232673.3.2381_1_2.peg or 1232673.3.2381_1_2.peg or 1232673.3.4213_1_2.peg or 1232673.3.4213_1_2.peg | -
SHCHF: sirohydrochlorin ferrochelatase | Fe2+ + sirohydrochlorin -> 3 proton + Siroheme | cytosol | 2.1.1.107, 1.3.1.76, 4.99.1.4 | AH8_RS0100925 or AH8_RS0121510 or AH8_RS0112150 | -

Genes: 1232673.3.3115_33.peg, AH8_RS0111375, WP_017409638.1, AH8_RS0118225, 1232673.3.3005_31.peg, AH8_RS0100925, AH8_RS0121510, AH8_RS0112150, AH8_RS0120325, 1232673.3.181_1_2.peg, 1232673.3.2381_1_2.peg, 1232673.3.4213_1_2.peg